Bile acid biosynthesis in Homo sapiens (part 1 of 2)
Subsystem of blankName (saracardoso/Metabolic_Models), a genome-scale metabolic model of Homo sapiens. It holds 230 reactions and 97 genes.

reaction | equation | compartment | EC | gene rule | PMID
MAR01581 | cholesterol + H+ + NADPH + O2 => 7alpha-hydroxycholesterol + H2O + NADP+ | endoplasmic reticulum | 1.14.13.17 | CYP7A1 | 1591235, 2106520, 7288293 Closed in the default model.
MAR01584 | 7alpha-hydroxycholesterol + NAD+ => 7alpha-hydroxycholest-4-en-3-one + H+ + NADH | endoplasmic reticulum | 1.1.1.181 | HSD3B7 | - Closed in the default model.
MAR01589 | 7alpha-hydroxycholest-4-en-3-one + H+ + NADPH + O2 => 7alpha,12alpha-dihydroxycholest-4-en-3-one + H2O + NADP+ | endoplasmic reticulum | 1.14.13.95 | CYP8B1 | 1591235, 6806291 Closed in the default model.
MAR01590 | 7alpha-hydroxycholest-4-en-3-one + H+ + NADH + O2 => 7alpha,12alpha-dihydroxycholest-4-en-3-one + H2O + NAD+ | endoplasmic reticulum | 1.14.13.95 | CYP8B1 | - Closed in the default model.
MAR01585 | 7alpha-hydroxycholesterol + NADP+ => 7alpha-hydroxycholest-4-en-3-one + H+ + NADPH | endoplasmic reticulum | 1.1.1.181 | HSD3B7 | 12679481 Closed in the default model.
MAR01595 | 7alpha,12alpha-dihydroxycholest-4-en-3-one + H+ + NADPH => 7alpha,12alpha-dihydroxy-5beta-cholestan-3-one + NADP+ | cytosol | 1.3.1.3, 1.3.99.6 | AKR1D1 | 7508385 Closed in the default model.
MAR01598 | 7alpha,12alpha-dihydroxy-5beta-cholestan-3-one + H+ + NADH => 5beta-cholestan-3alpha,7alpha,12alpha-triol + NAD+ | cytosol | 1.1.1.50 | AKR1C4 | 1591235, 3459552 Closed in the default model.
MAR01604 | 5beta-cholestan-3alpha,7alpha,12alpha-triol + H+ + NADPH + O2 => 5beta-cholestane-3alpha,7alpha,12alpha,26-tetrol + H2O + NADP+ | cytosol | 1.14.13.15 | CYP27A1 | 1591235, 271969, 4026854, 7077149 Closed in the default model.
MAR01608 | 5beta-cholestane-3alpha,7alpha,12alpha,26-tetrol + NAD+ => 3alpha,7alpha,12alpha-trihydroxy-5beta-cholestan-26-al + H+ + NADH | cytosol | 1.14.13.15 | CYP27A1 | 1591235, 6338006 Closed in the default model.
MAR01611 | 3alpha,7alpha,12alpha-trihydroxy-5beta-cholestan-26-al + H2O + NAD+ => 3alpha,7alpha,12alpha-trihydroxy-5beta-cholestanate + 2 H+ + NADH | cytosol | 1.14.13.15 | CYP27A1 | 1591235, 5723340, 5914340 Closed in the default model.
MAR01627 | 3alpha,7alpha,12alpha-trihydroxy-5beta-cholestanate + ATP + CoA => 25(R)THCA-CoA + AMP + PPi | cytosol | 6.2.1.7 | SLC27A5 or SLC27A2 | 10479480, 10749848, 11980911
MAR03815: Aldehyde Dehydrogenase (NAD+) | 3alpha,7alpha,12alpha-trihydroxy-5beta-cholestanate + 2 H+ + NADH => H2O + NAD+ + 3alpha,7alpha,12alpha-trihydroxy-5beta-cholestan-27-al | cytosol | 1.2.1.3 | ALDH3A1 or ALDH9A1 | 1591235 Closed in the default model.
MAR03210: RE2626C | H2O + NADP+ + 3alpha,7alpha,12alpha-trihydroxy-5beta-cholestan-27-al => 3alpha,7alpha,12alpha-trihydroxy-5beta-cholestanate + 2 H+ + NADPH | cytosol | - | - | 9210654, 9660774 Closed in the default model.
MAR01803 | 3alpha,7alpha,12alpha-trihydroxy-5beta-cholestan-26-al + H+ + NADH => 5beta-cholestane-3alpha,7alpha,12alpha,27-tetraol + NAD+ | cytosol | 1.14.13.15 | CYP27A1 | 9660774 Closed in the default model.
MAR01804 | 5beta-cholestane-3alpha,7alpha,12alpha,27-tetraol + H+ + NADPH + O2 => 5beta-cholestane-3alpha,7alpha,12alpha,27,27-pentaol + H2O + NADP+ | cytosol | 1.14.13.- | CYP2E1 or CYP27A1 | 9210654, 9660774 Closed in the default model.
MAR03774: RE3252C | 5beta-cholestane-3alpha,7alpha,12alpha,27,27-pentaol => H2O + 3alpha,7alpha,12alpha-trihydroxy-5beta-cholestan-27-al | cytosol | - | - | 9210654, 9660774 Closed in the default model.
MAR03766: RE3251C | 5beta-cholestane-3alpha,7alpha,12alpha,26-tetrol + H+ + NADPH + O2 => 5beta-cholestane-3alpha,7alpha,12alpha,27,27-pentaol + H2O + NADP+ | cytosol | - | - | 9210654, 9660774 Closed in the default model.
MAR01599 | 7alpha,12alpha-dihydroxy-5beta-cholestan-3-one + H+ + NADPH => 5beta-cholestan-3alpha,7alpha,12alpha-triol + NADP+ | cytosol | 1.1.1.50, 1.1.1.213 | AKR1C2 or AKR1C1 or AKR1C3 or AKR1C4 | 1591235, 3459552 Closed in the default model.
MAR01605 | 5beta-cholestan-3alpha,7alpha,12alpha-triol + H+ + NADPH + O2 => 5beta-cholestane-3alpha,7alpha,12alpha,26-tetrol + H2O + NADP+ | mitochondria | 1.14.13.15 | CYP27A1 | 1708392, 2019602, 9660774 Closed in the default model.
MAR01609 | 5beta-cholestane-3alpha,7alpha,12alpha,26-tetrol + NAD+ => 3alpha,7alpha,12alpha-trihydroxy-5beta-cholestan-26-al + H+ + NADH | mitochondria | 1.14.13.15 | CYP27A1 | - Closed in the default model.
MAR01613 | 3alpha,7alpha,12alpha-trihydroxy-5beta-cholestan-26-al + NADH + O2 => 3alpha,7alpha,12alpha-trihydroxy-5beta-cholestanate + H2O + NAD+ | mitochondria | 1.14.13.15 | CYP27A1 | - Closed in the default model.
MAR03817: Aldehyde Dehydrogenase (NAD+) | 3alpha,7alpha,12alpha-trihydroxy-5beta-cholestanate + 2 H+ + NADH => 3alpha,7alpha,12alpha-trihydroxy-5beta-cholestan-27-al + H2O + NAD+ | mitochondria | 1.2.1.3 | ALDH2 or ALDH1B1 or ALDH7A1 | 1591235 Closed in the default model.
MAR01806 | 3alpha,7alpha,12alpha-trihydroxy-5beta-cholestan-27-al + H+ + NADH => 5beta-cholestane-3alpha,7alpha,12alpha,27-tetraol + NAD+ | mitochondria | 1.14.13.15 | CYP27A1 | 9660774 Closed in the default model.
MAR01805 | 5beta-cholestane-3alpha,7alpha,12alpha,27-tetraol + H+ + NADPH + O2 => 5beta-cholestane-3alpha,7alpha,12alpha,27,27-pentaol + H2O + NADP+ | mitochondria | 1.14.13.- | CYP2E1 or CYP27A1 | 9210654, 9660774 Closed in the default model.
MAR01807 | 3alpha,7alpha,12alpha-trihydroxy-5beta-cholestan-27-al + H2O => 5beta-cholestane-3alpha,7alpha,12alpha,27,27-pentaol | mitochondria | 1.14.13.15 | CYP27A1 | 9210654, 9660774 Closed in the default model.
MAR03214: RE2626M | 3alpha,7alpha,12alpha-trihydroxy-5beta-cholestan-27-al + H2O + NADP+ => 3alpha,7alpha,12alpha-trihydroxy-5beta-cholestanate + 2 H+ + NADPH | mitochondria | - | CYP27A1 | 9210654, 9660774 Closed in the default model.
MAR01614 | 3alpha,7alpha,12alpha-trihydroxy-5beta-cholestan-26-al + NADPH + O2 => 3alpha,7alpha,12alpha-trihydroxy-5beta-cholestanate + H2O + NADP+ | mitochondria | 1.14.13.15 | CYP27A1 | 1708392, 9660774 Closed in the default model.
MAR01610 | 5beta-cholestane-3alpha,7alpha,12alpha,26-tetrol + NADP+ => 3alpha,7alpha,12alpha-trihydroxy-5beta-cholestan-26-al + H+ + NADPH | mitochondria | 1.14.13.15 | CYP27A1 | 1708392, 9660774 Closed in the default model.
MAR03209: RE2625M | 5beta-cholestane-3alpha,7alpha,12alpha,26-tetrol + NAD+ => 3alpha,7alpha,12alpha-trihydroxy-5beta-cholestan-27-al + H+ + NADH | mitochondria | 1.14.13.67 | CYP27A1 | 9660774 Closed in the default model.
MAR03768: RE3251M | 5beta-cholestane-3alpha,7alpha,12alpha,26-tetrol + H+ + NADPH + O2 => 5beta-cholestane-3alpha,7alpha,12alpha,27,27-pentaol + H2O + NADP+ | mitochondria | - | CYP27A1 | 9210654, 9660774 Closed in the default model.
MAR01624 | 3alpha,7alpha,12alpha-trihydroxy-5beta-cholestanate + ATP + CoA => 25(R)THCA-CoA + AMP + PPi | endoplasmic reticulum | 6.2.1.7 | SLC27A5 or SLC27A2 | 10198260, 3183523, 8301225
MAR01625 | 3alpha,7alpha,12alpha-trihydroxy-5beta-cholestanate + ATP + CoA => 25(R)THCA-CoA + AMP + PPi | peroxisome | 6.2.1.7 | SLC27A5 or SLC27A2 | -
MAR01632 | 25(R)THCA-CoA => 25(S)THCA-CoA | peroxisome | 5.1.99.4 | AMACR | 11864182, 11060344, 10709654, 11060344, 11060344
MAR01638 | 25(S)THCA-CoA + FADH2 + O2 => 3alpha,7alpha,12alpha-trihydroxy-5beta-cholest-24-enoyl-CoA + FAD + 2 H2O | peroxisome | 1.3.3.6, 1.17.99.- | ACOX3 or ACOX1 | -
MAR01642 | 3alpha,7alpha,12alpha-trihydroxy-5beta-cholest-24-enoyl-CoA + H2O => (24R,25R)3alpha,7alpha,12alpha,24-tetrahydroxy-5beta-cholestanoyl-CoA | peroxisome | 4.2.1.107 | ACAA1 and EHHADH and HSD17B4 | 8902629
MAR01646 | (24R,25R)3alpha,7alpha,12alpha,24-tetrahydroxy-5beta-cholestanoyl-CoA + NAD+ => 3alpha,7alpha,12alpha-trihydroxy-5beta-24-oxocholestanoyl-CoA + H+ + NADH | peroxisome | 1.1.1.35, 1.1.1.211 | ACAA1 and EHHADH and HSD17B4 | 11330072
MAR01652 | 3alpha,7alpha,12alpha-trihydroxy-5beta-24-oxocholestanoyl-CoA + CoA => choloyl-CoA + propanoyl-CoA | peroxisome | 2.3.1.176, 2.3.1.16 | ACAA1 or SCP2 or MYO5B | 1121274, 11356164, 6378901
MAR01663 | choloyl-CoA + H2O => cholate + CoA + H+ | peroxisome | 3.1.2.27 | ACOT8 | 11454857, 10944470, 10817395, 11673457
MAR01667 | choloyl-CoA + taurine => CoA + taurocholate | peroxisome | 2.3.1.65 | BAAT | 10884298, 12239217, 12543708, 15026425, 3741411, 6884990 Closed in the default model.
MAR00083: Bile Acid Coenzyme A: Amino Acid N-Acyltransferase | choloyl-CoA + glycine => CoA + glycocholate | peroxisome | 2.3.1.65 | BAAT | - Closed in the default model.
MAR01458: Hydroxysteroid (17-Beta) Dehydrogenase 4 | 3alpha,7alpha,12alpha-trihydroxy-5beta-cholest-24-enoyl-CoA + H+ + NADPH + O2 => 3alpha,7alpha,12alpha-trihydroxy-5beta-24-oxocholestanoyl-CoA + H2O + NADP+ | peroxisome | 3.10.1.1 | HSD17B4 | -
MAR01639 | 25(S)THCA-CoA + O2 => 3alpha,7alpha,12alpha-trihydroxy-5beta-cholest-24-enoyl-CoA + H2O2 | peroxisome | 1.3.3.6, 1.17.99.- | ACOX3 or ACOX1 | 11356170, 8943006 Closed in the default model.
MAR01635 | 25(R)THCA-CoA => 25(S)THCA-CoA | mitochondria | 5.1.99.4 | AMACR | 11864182, 11060344, 10709654, 11060344, 11060344
MAR01637 | 25(S)THCA-CoA + O2 => 3alpha,7alpha,12alpha-trihydroxy-5beta-cholest-24-enoyl-CoA + H2O2 | mitochondria | 1.3.3.6, 1.17.99.- | ACOX3 or ACOX1 | 10709654
MAR01653 | 3alpha,7alpha,12alpha-trihydroxy-5beta-24-oxocholestanoyl-CoA + CoA => choloyl-CoA + propanoyl-CoA | mitochondria | 2.3.1.176, 2.3.1.16 | ACAA1 or SCP2 or MYO5B | 1121274, 11356164, 6378901
MAR01662 | choloyl-CoA + H2O => cholate + CoA + H+ | mitochondria | 3.1.2.27 | ACOT8 | 11454857, 10944470, 10817395, 11673457
MAR03799 | H2O + propanoyl-CoA => CoA + H+ + propanoate | mitochondria | 3.1.2.2 | ACOT7 or ACOT2 or BAAT or ACOT4 or ACOT1 or ACOT6 | 11013297, 11013297 Closed in the default model.
MAR01659 | ATP [cytosol] + choloyl-CoA [cytosol] + H2O [cytosol] => ADP [cytosol] + choloyl-CoA [peroxisome] + H+ [cytosol] + Pi [cytosol] | several | - | IDH3G or PDZD4 or ABCD1 or SLC6A8 or PNCK or DUSP9 or SSR4 or SRPK3 or BCAP31 or PLXNB3 or L1CAM | 18619829 Closed in the default model.
MAR01660 | choloyl-CoA + H2O => cholate + CoA + H+ | cytosol | 3.1.2.27 | ACOT8 | 10884298
MAR01830 | cholate + H2O + NADP+ => 3alpha,12alpha-dihydroxy-5beta-cholanate + H+ + NADPH + O2 | cytosol | 1.14.13.17 | CYP7A1 | 12393855, 11344576
MAR01832 | 3alpha,12alpha-dihydroxy-5beta-cholanate + ATP + CoA <=> AMP + deoxycholoyl-CoA + PPi | cytosol | 6.2.1.7 | SLC27A5 or SLC27A2 | 6639941
MAR01835 | CoA + H+ + taurodeoxycholate <=> deoxycholoyl-CoA + taurine | cytosol | 2.3.1.65 | BAAT | 11980911, 11980911, 10884298
MAR10069 | deoxycholoyl-CoA + glycine => CoA + glycodeoxycholate | cytosol | - | - | -
MAR01834 | 3alpha,12alpha-dihydroxy-5beta-cholanate + glycine + H+ <=> glycodeoxycholate + H2O | cytosol | 3.5.1.24 | - | -
MAR12242: Glycodeoxycholic acid sulfotransferase | glycodeoxycholate + PAPS => H+ + PAP + Glycodeoxycholic acid 3-sulfate | cytosol | 2.8.2.14 | SULT2A1 | 16949895, 19131563, 25210150 Closed in the default model.
MAR01843 | PAPS + taurolithocholate <=> H+ + PAP + sulfotaurolithocholate | cytosol | 2.8.2.14 | SULT2A1 | -
MAR01668 | choloyl-CoA + taurine => CoA + taurocholate | cytosol | 2.3.1.65 | BAAT | 10884298, 12239217, 12543708, 15026425, 3741411, 6884990
MAR12286: Taurocholic acid sulfotransferase | PAPS + taurocholate => H+ + PAP + Taurocholic acid 3-sulfate | cytosol | 2.8.2.14 | SULT2A1 | 16949895, 19131563, 25210150 Closed in the default model.
MAR01723 | chenodeoxycholoyl-CoA + taurine => CoA + taurochenodeoxycholate | cytosol | 2.3.1.65 | BAAT | 12810727, 6884990
MAR12289: Taurochenodeoxycholic acid 6alpha-hydroxylase | NADPH + O2 + taurochenodeoxycholate => H2O + NADP+ + Taurohyocholic acid; N-(3alpha,6alpha,7alpha-Trihydroxy-5beta-cholan-24-oyl)taurine | cytosol | 1.14.13.97 | CYP3A4 | 10216279, 17263554 Closed in the default model.
MAR12290: Taurochenodeoxycholic acid sulfotransferase | PAPS + taurochenodeoxycholate => H+ + PAP + Taurochenodeoxycholic acid 3-sulfate | cytosol | 2.8.2.14 | SULT2A1 | 16949895, 19131563, 25210150 Closed in the default model.
MAR01841 | AMP + H+ + PPi + taurolithocholate <=> ATP + lithocholate + taurine | cytosol | 6.2.1.-, 2.3.1.65 | BAAT | 11980911, 11980911
MAR01838 | 2 H+ + lithocholate + NADPH + O2 => H2O + hyodeoxycholate + NADP+ | cytosol | 1.14.13.97 | CYP3A4 | - Closed in the default model.
MAR12254: UDP-Glucuronosyltransferase (UGT) cytosolic (hyodeoxycholic acid) | hyodeoxycholate + UDP-glucuronate => H+ + UDP + Hyodeoxycholic acid-24glucuronide, HDCA-24G | cytosol | 2.4.1.17 | UGT2A3 or UGT2A1 or UGT1A3 | 10529008, 8244999, 21995321, 23756265 Closed in the default model.
MAR12258: UDP-Glucuronosyltransferase (UGT) cytosolic (hyodeoxycholic acid) | hyodeoxycholate + UDP-glucuronate => H+ + UDP + Hyodeoxycholic acid-6glucuronide, HDCA-6G | cytosol | 2.4.1.17 | UGT2A3 or UGT2B4 or UGT2B7 or UGT2A1 | 10529008, 8244999, 23756265 Closed in the default model.
MAR10121 | ATP + CoA + hyodeoxycholate => AMP + H+ + PPi + hyodeoxycholoyl-CoA | cytosol | 6.2.1.7 | - | - Closed in the default model.
MAR10122 | H2O + hyodeoxycholoyl-CoA => CoA + hyodeoxycholate | cytosol | - | - | - Closed in the default model.
MAR10123 | taurine + hyodeoxycholoyl-CoA => CoA + H+ + tauro-hyodeoxycholic acid | cytosol | - | - | - Closed in the default model.
MAR10124 | glycine + hyodeoxycholoyl-CoA => CoA + H+ + glycohyodeoxycholic acid | cytosol | - | - | - Closed in the default model.
MAR01839 | H+ + lithocholate + NADPH + O2 => 3alpha,12alpha-dihydroxy-5beta-cholanate + H2O + NADP+ | cytosol | 1.14.13.95 | CYP8B1 | 11980911 Closed in the default model.
MAR12154: 3-dehydro-deoxycholic acid formation | 3alpha,12alpha-dihydroxy-5beta-cholanate + H+ + NADPH + O2 => 2 H2O + NADP+ + 3-dehydro-Deoxycholate | cytosol | 1.14.13.97 | CYP3A4 | 15708356, 17263554 Closed in the default model.
MAR12187: UDP-Glucuronosyltransferase (UGT) cytosolic (deoxycholic acid) | 3alpha,12alpha-dihydroxy-5beta-cholanate + UDP-glucuronate => UDP + Deoxycholic acid-24glucuronide, CDA-24G | cytosol | 2.4.1.17 | UGT2B7 or UGT2A1 | 23756265, 21995321 Closed in the default model.
MAR12191: UDP-Glucuronosyltransferase (UGT) cytosolic (deoxycholic acid) | 3alpha,12alpha-dihydroxy-5beta-cholanate + UDP-glucuronate => UDP + Deoxycholic acid-3glucuronide, CDA-3G | cytosol | 2.4.1.17 | UGT2B7 or UGT2A1 | 23756265, 21995321 Closed in the default model.
MAR12197: Deoxycholic acid sulfotransferase | 3alpha,12alpha-dihydroxy-5beta-cholanate + PAPS => H+ + PAP + Deoxycholic acid 3-sulfate | cytosol | 2.8.2.14 | SULT2A1 | 16949895, 19131563, 25210150 Closed in the default model.
MAR01844 | AMP + glycolithocholate + H+ + PPi <=> ATP + glycine + lithocholate | cytosol | 6.2.1.-, 2.3.1.65 | BAAT | 11980911, 11980911
MAR01670 | choloyl-CoA + glycine => CoA + glycocholate | cytosol | 2.3.1.65 | BAAT | 10884298, 12239217, 12543708, 15026425, 3741411, 6884990
MAR12236: Glycocholic acid sulfotransferase | glycocholate + PAPS => H+ + PAP + Glycocholic acid 3-sulfate | cytosol | 2.8.2.14 | SULT2A1 | 16949895, 19131563, 25210150 Closed in the default model.
MAR01722 | chenodeoxycholoyl-CoA + glycine => CoA + glycochenodeoxycholate | cytosol | 2.3.1.65 | BAAT | 12810727, 6884990 Closed in the default model.
MAR12239: Glycochenodeoxycholic acid sulfotransferase | glycochenodeoxycholate + PAPS => H+ + PAP + Glycochenodeoxycholic acid 3-sulfate | cytosol | 2.8.2.14 | SULT2A1 | 16949895, 19131563, 25210150 Closed in the default model.
MAR10446: Formation of Glycoursodeoxycholate | glycine + Ursodeoxycholyl Coenzyme A => CoA + glycoursodeoxycholate | cytosol | - | BAAT | 11344576, 6631218
MAR10452: Transport of Bile Acid, Glycoursodeoxycholate, Active Transport | ATP [cytosol] + glycoursodeoxycholate [cytosol] + H2O [cytosol] => ADP [cytosol] + glycoursodeoxycholate [extracellular] + H+ [cytosol] + Pi [cytosol] | several | - | ABCB11 or ABCC3 or ABCC11 | 19498215
MAR12245: Glycoursodeoxycholic acid sulfotransferase | glycoursodeoxycholate + PAPS => H+ + PAP + Glycoursodeoxycholic acid 3-sulfate | cytosol | 2.8.2.14 | SULT2A1 | 16949895, 19131563, 25210150 Closed in the default model.
MAR10108 | glycine + hyocholoyl-CoA => CoA + H+ + glycohyocholic acid | cytosol | - | - | 12810727, 6884990 Closed in the default model.
MAR10114 | glycine + dehydrocholoyl-CoA => CoA + H+ + glycodehydrocholic acid | cytosol | - | - | 12810727, 6884990 Closed in the default model.
MAR10131 | glycine + ursodeoxycholoyl-CoA => CoA + glycoursodeoxycholate | cytosol | - | - | - Closed in the default model.
MAR12158: 3-dehydro-lithocholic acid formation | H+ + lithocholate + NADPH + O2 => 2 H2O + NADP+ + 3-dehydro-Lithocholate | cytosol | 1.14.13.97 | CYP3A4 | 15708356, 17263554 Closed in the default model.
MAR12272: UDP-Glucuronosyltransferase (UGT) cytosolic (lithocholic acid) | lithocholate + UDP-glucuronate => UDP + Lithocholic acid-24glucuronide, CDCA-24G | cytosol | 2.4.1.17 | UGT2A3 or UGT2B7 or UGT2A1 or UGT1A3 | 17058234, 23756265, 25210150 Closed in the default model.
MAR12276: UDP-Glucuronosyltransferase (UGT) cytosolic (lithocholic acid) | lithocholate + UDP-glucuronate => UDP + Lithocholic acid-3glucuronide, CDCA-3G | cytosol | 2.4.1.17 | UGT2A3 or UGT2B7 or UGT2A1 | 17058234, 23756265, 25210150, 16749861, 10529008, 21995321 Closed in the default model.
MAR12282: Lithocholic acid sulfotransferase | lithocholate + PAPS => H+ + PAP + Lithocholic acid 3-sulfate | cytosol | 2.8.2.14 | SULT2A1 | 16949895, 19131563, 25210150 Closed in the default model.
MAR10445: Formation of Tauroursodeoxycholate | taurine + Ursodeoxycholyl Coenzyme A => CoA + tauroursodeoxycholate | cytosol | - | BAAT | 11344576, 6631218
MAR10451: Transport of Bile Acid, Tauroursodeoxycholate, Active Transport | ATP [cytosol] + H2O [cytosol] + tauroursodeoxycholate [cytosol] => ADP [cytosol] + H+ [cytosol] + Pi [cytosol] + tauroursodeoxycholate [extracellular] | several | - | ABCB11 or ABCC3 or ABCC11 | 19498215
MAR12299: Tauroursodeoxycholic acid sulfotransferase | PAPS + tauroursodeoxycholate => H+ + PAP + Tauroursodeoxycholic acid 3-sulfate | cytosol | 2.8.2.14 | SULT2A1 | 16949895, 19131563, 25210150 Closed in the default model.
MAR10099 | taurine + omega-muricholoyl-CoA => CoA + H+ + tauro-omega-muricholic acid | cytosol | - | - | 12810727, 6884990 Closed in the default model.
MAR10107 | taurine + hyocholoyl-CoA => CoA + H+ + taurohyocholic acid | cytosol | - | - | 12810727, 6884990 Closed in the default model.
MAR10113 | taurine + dehydrocholoyl-CoA => CoA + H+ + taurodehydrocholic acid | cytosol | - | - | 12810727, 6884990 Closed in the default model.
MAR10130 | taurine + ursodeoxycholoyl-CoA => CoA + tauroursodeoxycholate | cytosol | - | - | - Closed in the default model.
MAR12145: 3-dehydrocholic acid formation | cholate + H+ + NADPH + O2 => 2 H2O + NADP+ + 3-Dehydrocholic acid; 3oxo-7alpha,12alpha-Dihydroxy-5beta-cholan-24-oic acid | cytosol | 1.14.13.97 | CYP3A4 | 15708356, 17263554 Closed in the default model.
MAR12167: UDP-Glucuronosyltransferase (UGT) cytosolic (cholic acid) | cholate + UDP-glucuronate => UDP + Cholic acid-24glucuronide, CA-24G | cytosol | 2.4.1.17 | UGT2A1 | 10529008, 8244999, 21995321, 23756265 Closed in the default model.
MAR12173: Cholic acid sulfotransferase | cholate + PAPS => H+ + PAP + Cholic acid 3-sulfate | cytosol | 2.8.2.14 | SULT2A1 | 16949895, 19131563, 25210150 Closed in the default model.
MAR01673 | 7alpha-hydroxycholest-4-en-3-one + H+ + NADPH => 7alpha-hydroxy-5beta-cholestan-3-one + NADP+ | cytosol | 1.3.1.3, 1.3.99.6 | AKR1D1 | 7508385 Closed in the default model.
MAR01676 | 7alpha-hydroxy-5beta-cholestan-3-one + H+ + NADPH => 5beta-cholestane-3alpha,7alpha-diol + NADP+ | cytosol | 1.1.1.213, 1.1.1.50 | AKR1C2 or AKR1C1 or AKR1C3 or AKR1C4 | 1554355, 1591235, 3459552 Closed in the default model.
MAR01681 | 5beta-cholestane-3alpha,7alpha-diol + H+ + NADPH + O2 => 5beta-cholestane-3alpha,7alpha,26-triol + H2O + NADP+ | cytosol | 1.14.13.15 | CYP27A1 | 1708392, 2019602, 9660774 Closed in the default model.
MAR02935: RE1826C | 5beta-cholestane-3alpha,7alpha-diol + H+ + NADPH + O2 => H2O + NADP+ + 5beta-cholestane-3alpha,7alpha,27-triol | cytosol | 1.1.1.1 | - | 11454857 Closed in the default model.
MAR02883: RE1804C | NAD+ + 5beta-cholestane-3alpha,7alpha,27-triol => 3alpha,7alpha-dihydroxy-5beta-cholestan-26-al + H+ + NADH | cytosol | 1.5.3.11 | - | 9660774 Closed in the default model.
MAR01684 | 3alpha,7alpha-dihydroxy-5beta-cholestan-26-al + H+ + NADH => 5beta-cholestane-3alpha,7alpha,26-triol + NAD+ | cytosol | 1.1.1.1 | ADHFE1 or ADH6 or ADH1A or ADH7 or ADH1B or ADH5 or ADH4 or ADH1C | 5487878, 6338006, 6379302 Closed in the default model.
MAR01692 | 3alpha,7alpha-dihydroxy-5beta-cholestan-26-al + H2O + NAD+ => 3alpha,7alpha-dihydroxy-5beta-cholestanate + 2 H+ + NADH | cytosol | 1.2.1.3 | ALDH3A2 or ALDH2 or ALDH1B1 or ALDH9A1 or ALDH7A1 | 11182138, 8155713, 9538213 Closed in the default model.
MAR01697 | 3alpha,7alpha-dihydroxy-5beta-cholestanate + ATP + CoA => 25(R)DHCA-CoA + AMP + PPi | cytosol | 6.2.1.28, 6.2.1.7 | SLC27A5 or SLC27A2 | 10479480, 10749848, 11980911
MAR02941: Propionyl Coenzyme A C2-Trimethyltridecanoyltransferase | 25(R)DHCA-CoA + CoA + O2 => chenodeoxycholoyl-CoA + H2O + propanoyl-CoA | cytosol | 2.3.1.154 | - | 10706581 Closed in the default model.
MAR01718 | chenodeoxycholoyl-CoA + H2O => chenodiol + CoA + H+ | cytosol | 3.1.2.2 | ACOT7 or ACOT2 or BAAT or ACOT4 or ACOT1 or ACOT6 | 11673457, 11454857, 10944470, 10817395 Closed in the default model.
MAR01726 | AMP + chenodeoxycholoyl-CoA + PPi <=> ATP + chenodiol + CoA | cytosol | 6.2.1.7 | SLC27A5 or SLC27A2 | 10749848, 10884298, 15026425, 438652, 6173037
MAR01729 | chenodiol + PAPS => H+ + PAP + sulfochenodeoxycholate | cytosol | 2.8.2.14 | SULT2A1 | -
MAR01730 | H2O + sulfochenodeoxycholate => chenodiol + H+ + sulfate | cytosol | 3.1.6.2 | STS | 1606923, 10049998 Closed in the default model.
MAR02889: RE1807C | 3alpha,7alpha-dihydroxy-5beta-cholestan-26-al + H2O + NADP+ => 3alpha,7alpha-dihydroxy-5beta-cholestanate + 2 H+ + NADPH | cytosol | 5.3.3.8 | - | 9660774 Closed in the default model.
MAR01678 | 7alpha-hydroxy-5beta-cholestan-3-one + H+ + NADH => 5beta-cholestane-3alpha,7alpha-diol + NAD+ | cytosol | 1.1.1.50 | AKR1C4 | 1554355, 1591235, 3459552 Closed in the default model.
MAR01682 | 5beta-cholestane-3alpha,7alpha-diol + H+ + NADPH + O2 => 5beta-cholestane-3alpha,7alpha,26-triol + H2O + NADP+ | mitochondria | 1.14.13.15 | CYP27A1 | 1708392, 2019602, 9660774 Closed in the default model.